Glycolysis / Gluconeogenesis in Deinococcus maricopensis (strain DSM 21211 / LMG 22137 / NRRL B-23946 / LB-34)
Subsystem of Path2Models BMID000000141896, a genome-scale metabolic model of Deinococcus maricopensis (strain DSM 21211 / LMG 22137 / NRRL B-23946 / LB-34). It holds 38 reactions and 71 genes.
The model assigns no subsystems; reactions are grouped by the KEGG pathway of their KEGG reaction, so a group may be only a fragment of its pathway. Arrows are two-way because the pipeline did not curate directions.

- D-fructofuranose 1,6-bisphosphate(4-) ⇌ D-glyceraldehyde 3-phosphate + glycerone phosphate in the intracellular. D-fructose-1,6-bisphosphate D-glyceraldehyde-3-phosphate-lyase (glycerone-phosphate-forming) (EC 4.1.2.13), encoded by Deima_0047 or MetaCyc_GHZG_48_MONOMER.
- H(+) + NADH(2-) + 3-phosphonato-D-glyceroyl phosphate(4-) ⇌ D-glyceraldehyde 3-phosphate + NAD(+) + phosphate in the intracellular. D-glyceraldehyde-3-phosphate:NAD+ oxidoreductase (phosphorylating) (EC 1.2.1.12, 1.2.1.13, 1.2.1.59), encoded by Deima_1820 or MetaCyc_GHZG_1866_MONOMER.
- glycerone phosphate ⇌ D-glyceraldehyde 3-phosphate in the intracellular. D-glyceraldehyde-3-phosphate aldose-ketose-isomerase (EC 5.3.1.1), encoded by Deima_1818 or MetaCyc_GHZG_1864_MONOMER.
- H(+) + 3-phosphonato-D-glyceroyl phosphate(4-) + NADPH ⇌ NADP(+) + D-glyceraldehyde 3-phosphate + phosphate in the intracellular. D-glyceraldehyde-3-phosphate:NADP+ oxidoreductase (phosphorylating) (EC 1.2.1.13, 1.2.1.59), encoded by Deima_1820.
- 2 H(+) + 3-phospho-D-glycerate + 2 reduced ferredoxin ⇌ 2 oxidized ferredoxin + H2O + D-glyceraldehyde 3-phosphate in the intracellular. D-glyceraldehyde-3-phosphate:ferredoxin oxidoreductase (EC 1.2.7.5, 1.2.7.6), no gene assigned.
- H(+) + CO(2) + reduced ferredoxin + acetyl-CoA(4-) ⇌ CoA + oxidized ferredoxin + pyruvate in the intracellular. pyruvate:ferredoxin 2-oxidoreductase (CoA-acetylating) (EC 1.2.7.-, 1.2.7.1), encoded by Deima_0502 or Deima_0504 or Deima_0994 or Deima_0995 or Deima_1097 or Deima_1098 or Deima_2793.
- H(+) + H(+) + pyruvate + Thiamine diphosphate ⇌ CO(2) + 2-Hydroxyethyl-ThPP in the intracellular. pyruvate:thiamin diphosphate acetaldehydetransferase (decarboxylating) (EC 1.2.4.1, 2.2.1.6, 4.1.1.1), encoded by Deima_0995 or Deima_1097 or Deima_1098 or Deima_1513 or Deima_1514 or Deima_0502 or Deima_0504 or Deima_0994 or Deima_2793 or MetaCyc_GHZG_120_MONOMER or MetaCyc_GHZG_1024_MONOMER or MetaCyc_GHZG_1132_MONOMER or MetaCyc_GHZG_1133_MONOMER.
- H(+) + [Dihydrolipoyllysine-residue acetyltransferase] S-acetyldihydrolipoyllysine + Thiamine diphosphate ⇌ 2-Hydroxyethyl-ThPP + Enzyme N6-(lipoyl)lysine in the intracellular. R03270 (EC 1.2.4.1), encoded by Deima_0995 or Deima_1097 or Deima_1098 or Deima_0502 or Deima_0504 or Deima_0994 or Deima_2793.
- H(+) + NADH(2-) + Enzyme N6-(lipoyl)lysine ⇌ dihydrolipoylprotein + NAD(+) in the intracellular. enzyme N6-(dihydrolipoyl)lysine:NAD+ oxidoreductase (EC 1.8.1.4), encoded by Deima_0504 or Deima_2793 or Deima_2789 or Deima_2790 or Deima_0499 or Deima_0500 or Deima_0502 or Deima_0994 or Deima_0995 or Deima_1097 or Deima_1098.
- dihydrolipoylprotein + acetyl-CoA(4-) ⇌ CoA + [Dihydrolipoyllysine-residue acetyltransferase] S-acetyldihydrolipoyllysine in the intracellular. acetyl-CoA:enzyme N6-(dihydrolipoyl)lysine S-acetyltransferase (EC 2.3.1.12), encoded by Deima_0502 or Deima_0994 or Deima_0504 or Deima_0995 or Deima_1097 or Deima_1098 or Deima_2793.
- H(+) + NADH(2-) + pyruvate ⇌ (S)-lactate + NAD(+) in the intracellular. (S)-Lactate:NAD+ oxidoreductase (EC 1.1.1.27), encoded by Deima_3081 or MetaCyc_GHZG_3140_MONOMER.
- H(+) + NADH(2-) + acetaldehyde ⇌ ethanol + NAD(+) in the intracellular. ethanol:NAD+ oxidoreductase (EC 1.1.1.1, 1.1.1.6, 1.1.1.71, 1.1.1.78), encoded by MetaCyc_GHZG_2334_MONOMER.
- H(+) + NADPH + acetaldehyde ⇌ ethanol + NADP(+) in the intracellular. Ethanol:NADP+ oxidoreductase (EC 1.1.1.1, 1.1.1.184, 1.1.1.191, 1.1.1.2, 1.1.1.21, 1.1.1.215, 1.1.1.263, 1.1.1.265, 1.1.1.283, 1.1.1.71, 1.1.1.72, 1.1.1.79, 1.1.1.91), encoded by MetaCyc_GHZG_723_MONOMER.
- H2O + acetaldehyde + NAD(+) ⇌ 2 H(+) + NADH(2-) + acetate in the intracellular. Acetaldehyde:NAD+ oxidoreductase (EC 1.17.1.4, 1.2.1.18, 1.2.1.19, 1.2.1.21, 1.2.1.22, 1.2.1.24, 1.2.1.28, 1.2.1.3, 1.2.1.31, 1.2.1.32, 1.2.1.36, 1.2.1.39, 1.2.1.41, 1.2.1.46, 1.2.1.47, 1.2.1.48, 1.2.1.5, 1.2.1.69, 1.2.1.8, 1.5.1.12), encoded by MetaCyc_GHZG_1038_MONOMER or MetaCyc_GHZG_1931_MONOMER.
- diphosphate(3-) + AMP + acetyl-CoA(4-) ⇌ CoA + acetate + ATP in the intracellular. Acetate:CoA ligase (AMP-forming) (EC 6.2.1.1), encoded by Deima_0191 or Deima_0297 or Deima_2039 or MetaCyc_GHZG_195_MONOMER or MetaCyc_GHZG_301_MONOMER.
- CoA + acetate + ATP ⇌ acetyl-CoA(4-) + ADP + phosphate in the intracellular. Acetate:CoA ligase (ADP-forming) (EC 6.2.1.13), encoded by Deima_0191 or Deima_0297 or Deima_2039.
- CO(2) + ADP + phosphoenolpyruvate ⇌ ATP + oxaloacetate in the intracellular. ATP:oxaloacetate carboxy-lyase (transphosphorylating;phosphoenolpyruvate-forming) (EC 4.1.1.49), encoded by Deima_1798 or Deima_2073 or MetaCyc_GHZG_1844_MONOMER.
- H(+) + oxaloacetate + GTP ⇌ CO(2) + GDP(2-) + phosphoenolpyruvate in the intracellular. GTP:oxaloacetate carboxy-lyase (adding GTP;phosphoenolpyruvate-forming) (EC 4.1.1.32), encoded by Deima_1798 or Deima_2073.
- H(+) + CO(2) + phosphoenolpyruvate + IDP ⇌ ITP(3-) + oxaloacetate in the intracellular. ITP:oxaloacetate carboxy-lyase (adding ITP; phosphoenolpyruvate-forming) (EC 4.1.1.32, 4.1.1.49), encoded by Deima_1798 or Deima_2073.
- pyruvate + ATP ⇌ H(+) + ADP + phosphoenolpyruvate in the intracellular. ATP:pyruvate 2-O-phosphotransferase (EC 2.7.1.40), encoded by Deima_0004 or Deima_3075 or Deima_1166 or MetaCyc_GHZG_4_MONOMER.
- H2O + phosphoenolpyruvate ⇌ 2-phospho-D-glycerate in the intracellular. 2-phospho-D-glycerate hydro-lyase (phosphoenolpyruvate-forming) (EC 4.2.1.11), encoded by Deima_0003 or MetaCyc_GHZG_3_MONOMER.
- 3-phospho-D-glycerate ⇌ 2-phospho-D-glycerate in the intracellular. 2-Phospho-D-glycerate 2,3-phosphomutase (EC 5.4.2.1, 5.4.2.4), encoded by Deima_0057 or Deima_1195 or Deima_1335 or MetaCyc_GHZG_1136_MONOMER or MetaCyc_GHZG_1234_MONOMER or MetaCyc_GHZG_1261_MONOMER or MetaCyc_GHZG_1377_MONOMER or MetaCyc_GHZG_1908_MONOMER or MetaCyc_GHZG_2149_MONOMER or MetaCyc_GHZG_59_MONOMER.
- H(+) + D-fructofuranose 1,6-bisphosphate(4-) + ADP ⇌ ATP + beta-D-fructofuranose 6-phosphate(2-) in the intracellular. ATP:D-fructose-6-phosphate 1-phosphotransferase (EC 2.7.1.11), encoded by Deima_0485 or Deima_1391 or MetaCyc_GHZG_495_MONOMER.
- H2O + D-fructofuranose 1,6-bisphosphate(4-) ⇌ beta-D-fructofuranose 6-phosphate(2-) + phosphate in the intracellular. D-Fructose-1,6-bisphosphate 1-phosphohydrolase (EC 3.1.3.11), encoded by Deima_1391 or Deima_0485 or MetaCyc_GHZG_1433_MONOMER.
- beta-D-fructofuranose 6-phosphate(2-) ⇌ alpha-D-glucose 6-phosphate(2-) in the intracellular. alpha-D-Glucose 6-phosphate ketol-isomerase (EC 5.3.1.9), encoded by Deima_2445 or MetaCyc_GHZG_2498_MONOMER.
- alpha-D-glucose 6-phosphate(2-) ⇌ alpha-D-glucose 1-phosphate(2-) in the intracellular. alpha-D-Glucose 1-phosphate 1,6-phosphomutase (EC 5.4.2.10, 5.4.2.2, 5.4.2.5, 5.4.2.6, 5.4.2.8), encoded by Deima_1394 or MetaCyc_GHZG_1436_MONOMER.
- alpha-D-glucose 6-phosphate(2-) ⇌ beta-D-glucose 6-phosphate(2-) in the intracellular. alpha-D-Glucose 6-phosphate ketol-isomerase (EC 5.1.3.15, 5.3.1.9), encoded by Deima_2445.
- beta-D-fructofuranose 6-phosphate(2-) ⇌ beta-D-glucose 6-phosphate(2-) in the intracellular. D-glucose-6-phosphate aldose-ketose-isomerase (EC 5.3.1.9), encoded by Deima_2445 or MetaCyc_GHZG_2498_MONOMER.
- H(+) + beta-D-glucose 6-phosphate(2-) + ADP ⇌ beta-D-glucose + ATP in the intracellular. ATP:beta-D-glucose 6-phosphotransferase (EC 2.7.1.1, 2.7.1.2), encoded by Deima_2984 or Deima_3077 or Deima_2807 or MetaCyc_GHZG_181_MONOMER or MetaCyc_GHZG_2514_MONOMER.
- beta-D-glucose ⇌ alpha-D-glucose in the intracellular. D-glucose 1-epimerase (EC 5.1.3.3), encoded by Deima_2548 or MetaCyc_GHZG_1173_MONOMER or MetaCyc_GHZG_2601_MONOMER.
- H(+) + alpha-D-glucose 6-phosphate(2-) + ADP ⇌ ATP + alpha-D-glucose in the intracellular. ATP:alpha-D-glucose 6-phosphotransferase (EC 2.7.1.1, 2.7.1.2), encoded by Deima_2984 or Deima_3077 or Deima_2807.
- an oligophosphate + alpha-D-glucose ⇌ an oligophosphate + alpha-D-glucose 6-phosphate(2-) in the intracellular. Polyphosphate:D-glucose 6-phosphotransferase (EC 2.7.1.63), encoded by Deima_2807 or Deima_2984 or Deima_3077.
- beta-D-glucose + an oligophosphate ⇌ an oligophosphate + beta-D-glucose 6-phosphate(2-) in the intracellular. Polyphosphate:D-glucose 6-phosphotransferase (EC 2.7.1.63), encoded by Deima_2807 or Deima_2984 or Deima_3077.
- H(+) + AMP + beta-D-glucose 6-phosphate(2-) ⇌ beta-D-glucose + ADP in the intracellular. ADP:D-glucose 6-phosphotransferase (EC 2.7.1.147), encoded by Deima_2807 or Deima_2984 or Deima_3077.
- H2O + alpha-D-glucose 6-phosphate(2-) ⇌ phosphate + alpha-D-glucose in the intracellular. alpha-D-Glucose 6-phosphate phosphohydrolase (EC 3.1.3.9), encoded by Deima_2807 or Deima_2984 or Deima_3077.
- H(+) + AMP + alpha-D-glucose 6-phosphate(2-) ⇌ ADP + alpha-D-glucose in the intracellular. ADP:D-glucose 6-phosphotransferase (EC 2.7.1.147), encoded by Deima_2807 or Deima_2984 or Deima_3077.
- H(+) + AMP + D-fructofuranose 1,6-bisphosphate(4-) ⇌ ADP + beta-D-fructofuranose 6-phosphate(2-) in the intracellular. ADP:D-fructose-6-phosphate 1-phosphotransferase (EC 2.7.1.146), encoded by Deima_0485 or Deima_1391.
- 3-phosphonato-D-glyceroyl phosphate(4-) + ADP ⇌ 3-phospho-D-glycerate + ATP in the intracellular. ATP:3-phospho-D-glycerate 1-phosphotransferase (EC 2.7.2.3), encoded by Deima_1819 or MetaCyc_GHZG_1865_MONOMER.

Genes: Deima_0047, MetaCyc_GHZG_48_MONOMER, Deima_0995, Deima_1097, Deima_1098, Deima_1513, Deima_1514, Deima_0502, Deima_0504, Deima_0994, Deima_2793, MetaCyc_GHZG_120_MONOMER, MetaCyc_GHZG_1024_MONOMER, MetaCyc_GHZG_1132_MONOMER, MetaCyc_GHZG_1133_MONOMER, Deima_3081, MetaCyc_GHZG_3140_MONOMER, Deima_0004, Deima_3075, Deima_1166, MetaCyc_GHZG_4_MONOMER, Deima_0003, MetaCyc_GHZG_3_MONOMER, Deima_0057, Deima_1195, Deima_1335, MetaCyc_GHZG_1136_MONOMER, MetaCyc_GHZG_1234_MONOMER, MetaCyc_GHZG_1261_MONOMER, MetaCyc_GHZG_1377_MONOMER, MetaCyc_GHZG_1908_MONOMER, MetaCyc_GHZG_2149_MONOMER, MetaCyc_GHZG_59_MONOMER, Deima_1820, MetaCyc_GHZG_1866_MONOMER, Deima_1818, MetaCyc_GHZG_1864_MONOMER, Deima_0485, Deima_1391, MetaCyc_GHZG_495_MONOMER, MetaCyc_GHZG_1433_MONOMER, Deima_2445, MetaCyc_GHZG_2498_MONOMER, Deima_1394, MetaCyc_GHZG_1436_MONOMER, Deima_2984, Deima_3077, Deima_2807, MetaCyc_GHZG_181_MONOMER, MetaCyc_GHZG_2514_MONOMER, Deima_2548, MetaCyc_GHZG_1173_MONOMER, MetaCyc_GHZG_2601_MONOMER, Deima_2789, Deima_2790, Deima_0499, Deima_0500, Deima_1819, MetaCyc_GHZG_1865_MONOMER, Deima_1798, Deima_2073, MetaCyc_GHZG_1844_MONOMER, Deima_0191, Deima_0297, Deima_2039, MetaCyc_GHZG_195_MONOMER, MetaCyc_GHZG_301_MONOMER, MetaCyc_GHZG_2334_MONOMER, MetaCyc_GHZG_723_MONOMER, MetaCyc_GHZG_1038_MONOMER, MetaCyc_GHZG_1931_MONOMER